One subsystem of 2702.103 (emmamglass/bacterialvaginosis_interactions), a genome-scale metabolic model of Gardnerella vaginalis: 9 reactions and 6 genes.
The model file names no subsystems; reactions are grouped by the subsystem or pathway that their identifiers have in BiGG, VMH, KEGG or MetaCyc, so a group may be only a fragment of its pathway.
Gene identifiers with a prefix, such as gvh:HMPREF9231_0309, appear to be sequence matches in KEGG and can belong to other species.

1. CoA:apo-[acyl-carrier-protein] pantetheinephosphotransferase, EC 2.7.8.-, 2.7.8.7
   apo-ACP + CoA <-> Adenosine 3-5-bisphosphate + ACP  (cytosol)
   Genes: gvh:HMPREF9231_0309

2. Acetolactate Synthase, EC 2.2.1.6
   2 Pyruvate + H+ -> ALCTT + CO2  (cytosol)
   Genes: gvg:HMPREF0421_20896

3. ATP:pantothenate 4'-phosphotransferase, EC 2.7.1.33, 2.7.1.34
   Pantetheine + ATP <-> Phosphopantetheine + ADP + H+  (cytosol)
   Genes: gvh:HMPREF9231_0649

4. Pantetheine-Phosphate Adenylyltransferase, EC 2.7.7.3
   ATP + Phosphopantetheine -> PPi + Dephospho-CoA  (cytosol)
   Genes: gvh:HMPREF9231_0402

5. Dephospho-Coa Kinase, EC 2.7.1.24
   Dephospho-CoA + ATP -> CoA + ADP + H+  (cytosol)
   Genes: gvg:HMPREF0421_20978

6. ATP:pantothenate 4'-phosphotransferase, EC 2.7.1.33
   N-Pantothenoylcysteine + ATP <-> (R)-4'-Phosphopantothenoyl-L-cysteine + ADP + H+  (cytosol)
   Genes: gvh:HMPREF9231_0649

7. (R)-Pantoate:NADP+ 2-oxidoreductase, EC 1.1.1.169
   Pantoate + NADP <-> 2-Dehydropantoate + NADPH + H+  (cytosol)
   Genes: gvh:HMPREF9231_0081

8. (R)-pantetheine amidohydrolase, EC 3.5.1.92
   H2O + Pantetheine <-> PAN + Cysteamine  (cytosol)

9. ATP:pantothenate 4'-phosphotransferase, EC 2.7.1.33
   PAN + ATP <-> 4-phosphopantothenate + ADP + H+  (cytosol)
   Genes: gvh:HMPREF9231_0649

Subsystem: Pantothenate and CoA biosynthesis